One subsystem of Core_model_1_0_0_alpha (Subasree514/Flux_Simulations), a genome-scale metabolic model of an organism or community that the file does not name: 7 reactions.

1. ACETYLGLUTKIN-RXN:Acetylglutamate kinase, EC 2.7.2.8
   ACETYL-GLU + ATP => N-ACETYL-GLUTAMYL-P + ADP  (plastid)

2. N-ACETYLGLUTPREDUCT-RXN:N-acetyl-γ-glutamyl-phosphate reductase, EC 1.2.1.38
   H+ + N-ACETYL-GLUTAMYL-P + NADPH => NADP + Pi + N-acetyl-L-glutamate 5-semialdehyde  (plastid)

3. ACETYLORNTRANSAM-RXN:Acetylornithine aminotransferase, EC 2.6.1.11
   L-Glutamate + N-acetyl-L-glutamate 5-semialdehyde => N-ALPHA-ACETYLORNITHINE + 2-KETOGLUTARATE  (plastid)

4. GLUTAMATE-N-ACETYLTRANSFERASE-RXN:Glutamate N-acetyltransferase, EC 2.3.1.35
   L-Glutamate + N-ALPHA-ACETYLORNITHINE => ACETYL-GLU + L-ORNITHINE  (plastid)

5. ORNCARBAMTRANSFER-RXN:Ornithine carbamoyltransferase, EC 2.1.3.3
   L-ORNITHINE + CARBAMOYL-P <=> H+ + Pi + L-CITRULLINE  (plastid)

6. ARGSUCCINSYN-RXN:argininosuccinate synthetase, EC 6.3.4.5
   L-ASPARTATE + ATP + L-CITRULLINE => PPi + H+ + AMP + L-ARGININO-SUCCINATE  (plastid)

7. ARGSUCCINLYA-RXN:Argininosuccinate lyase, EC 4.3.2.1
   L-ARGININO-SUCCINATE => L-Arginine + Fumarate  (plastid)

Subsystem: L-arginine biosynthesis II (acetyl cycle)